Lactobacillus reuteri strain 117r (Tjmoutinho/Lactobacillus): Tryptophan metabolism
Organism: Limosilactobacillus reuteri
3 reactions and 2 genes.
The model file names no subsystems; reactions are grouped by the subsystem or pathway that their identifiers have in BiGG, VMH, KEGG or MetaCyc, so a group may be only a fragment of its pathway.

- H2O + NADP + 5-(2'-Formylethyl)-4,6-dihydroxypicolinate <-> NADPH + 2 H+ + 5-(2'-Carboxyethyl)-4,6-dihydroxypicolinate in the cytosol. rxn03366 (EC 1.2.1.-), encoded by 1598_._324_._peg_._2061.
- H2O + NAD + 5-(2'-Formylethyl)-4,6-dihydroxypicolinate <-> NADH + 2 H+ + 5-(2'-Carboxyethyl)-4,6-dihydroxypicolinate in the cytosol. rxn03365 (EC 1.2.1.-), encoded by 1598_._324_._peg_._2061.
- H2O + Indole-3-acetamide -> NH3 + Indoleacetate in the cytosol. Indole-3-acetamide amidohydrolase (EC 3.5.1.4), encoded by 1598_._324_._peg_._863.